One subsystem of AGORA2 Treponema denticola ATCC 35404, a genome-scale metabolic model of Treponema denticola ATCC 35404, version 2.01: 28 reactions and 19 genes.

1. alcohol dehydrogenase (ethanol), EC 1.1.1.1, 1.1.1.71
   Ethanol + NAD+ <-> Acetaldehyde + H+ + NADH  (cytosol)

2. Aldehyde Dehydrogenase (Acetaldehyde, NAD), EC 1.2.1.3, 1.2.1.5
   Acetaldehyde + H2O + NAD+ -> Acetate + 2 H+ + NADH  (cytosol)
   Genes: HMPREF9721_RS05895

3. Acetyl Coenzyme A Synthetase, EC 6.2.1.1
   Acetate + ATP + CoA -> Acetyl-CoA + AMP + Diphosphate  (cytosol)

4. alcohol dehydrogenase (propanol), EC 1.1.1.1, 1.1.1.2, 1.1.1.202
   H+ + NADH + Propanal -> NAD+ + 1-Propanol  (cytosol)

5. Enolase, EC 4.2.1.11
   D-Glycerate 2-phosphate <-> H2O + Phosphoenolpyruvate  (cytosol)
   Genes: HMPREF9721_RS11755

6. phosphoenolpyruvate carboxykinase (GTP), EC 4.1.1.32
   GTP + Oxaloacetate <-> CO2 + GDP + Phosphoenolpyruvate  (cytosol)

7. Pyruvate Kinase, EC 2.7.1.40
   ADP + H+ + Phosphoenolpyruvate -> ATP + Pyruvate  (cytosol)
   Genes: HMPREF9721_RS06000

8. L-Lactate Dehydrogenase, EC 1.1.1.27
   L-lactate + NAD+ <-> H+ + NADH + Pyruvate  (cytosol)
   Genes: HMPREF9721_RS08895

9. Pyruvate,phosphate dikinase., EC 2.7.9.1
   ATP + phosphate + Pyruvate -> AMP + H+ + Phosphoenolpyruvate + Diphosphate  (cytosol)
   Genes: HMPREF9721_RS11275 or HMPREF9721_RS01450

10. phosphoenolpyruvate synthase, EC 2.7.9.2
   ATP + H2O + Pyruvate -> AMP + 2 H+ + Phosphoenolpyruvate + phosphate  (cytosol)
   Genes: HMPREF9721_RS08885

11. aldose 1-epimerase (glucose), reversible, EC 5.1.3.3
   beta D-glucose <-> D-glucose  (cytosol)
   Genes: HMPREF9721_RS00775

12. Hexokinase (D-Glucose:ATP), EC 2.7.1.1, 2.7.1.2
   ATP + D-glucose -> ADP + D-Glucose 6-phosphate + H+  (cytosol)
   Genes: HMPREF9721_RS05695

13. alpha-D-Glucose 6-phosphate ketol-isomerase, EC 5.3.1.9
   D-Glucose 6-phosphate <-> beta-D-glucose 6-phosphate  (cytosol)
   Genes: HMPREF9721_RS06170

14. beta-D-Glucose 6-phosphate ketol-isomerase, EC 5.3.1.9
   beta-D-glucose 6-phosphate <-> D-Fructose 6-phosphate  (cytosol)
   Genes: HMPREF9721_RS06170

15. Phosphofructokinase, EC 2.7.1.11
   ATP + D-Fructose 6-phosphate -> ADP + D-Fructose 1,6-bisphosphate + H+  (cytosol)

16. Fructose-Bisphosphate Aldolase, EC 4.1.2.13
   D-Fructose 1,6-bisphosphate <-> Dihydroxyacetone phosphate + Glyceraldehyde 3-phosphate  (cytosol)
   Genes: HMPREF9721_RS08840

17. Triose-Phosphate Isomerase, EC 5.3.1.1
   Dihydroxyacetone phosphate <-> Glyceraldehyde 3-phosphate  (cytosol)
   Genes: HMPREF9721_RS00205

18. Glyceraldehyde-3-Phosphate Dehydrogenase, EC 1.2.1.12, 1.2.1.59
   Glyceraldehyde 3-phosphate + NAD+ + phosphate <-> 3-Phospho-D-glyceroyl phosphate + H+ + NADH  (cytosol)
   Genes: HMPREF9721_RS01385

19. Acylphosphatase, EC 3.6.1.7
   3-Phospho-D-glyceroyl phosphate + H2O -> 3-Phospho-D-glycerate + H+ + phosphate  (cytosol)
   Genes: HMPREF9721_RS11075

20. Phosphoglycerate Kinase, EC 2.7.2.3
   3-Phospho-D-glycerate + ATP <-> 3-Phospho-D-glyceroyl phosphate + ADP  (cytosol)
   Genes: HMPREF9721_RS02490

21. Phosphoglycerate Mutase, EC 5.4.2.1, 5.4.2.11, 5.4.2.12
   D-Glycerate 2-phosphate <-> 3-Phospho-D-glycerate  (cytosol)
   Genes: HMPREF9721_RS02410

22. Pyrophosphate--fructose 6-phosphate 1-phosphotransferase, beta subunit (EC 2.7.1.90)
   D-Fructose 6-phosphate + Diphosphate -> D-Fructose 1,6-bisphosphate + H+ + phosphate  (cytosol)
   Genes: HMPREF9721_RS07515

23. Glucose-6-Phosphate Isomerase, EC 5.3.1.9
   D-Glucose 6-phosphate <-> D-Fructose 6-phosphate  (cytosol)
   Genes: HMPREF9721_RS06170

24. Phosphoglucomutase, EC 5.4.2.2, 5.4.2.5, 5.4.2.8
   D-Glucose 1-phosphate <-> D-Glucose 6-phosphate  (cytosol)

25. glucose-1-phosphate adenylyltransferase, EC 2.7.7.27
   ATP + D-Glucose 1-phosphate + H+ -> ADP alpha-D-glucoside(2-) + Diphosphate  (cytosol)
   Genes: unknown gene and HMPREF9721_RS03675

26. ATPD-glucose 6-phosphotransferase, EC 2.7.1.1
   ATP + beta D-glucose -> ADP + beta-D-glucose 6-phosphate + H+  (cytosol)
   Genes: HMPREF9721_RS05695

27. pyruvate dehydrogenase (dihydrolipoamide dehydrogenase), EC 1.8.1.4
   dihydrolipoamide + NAD+ -> H+ + lipoamide + NADH  (cytosol)
   Genes: HMPREF9721_RS02070

28. D-Glyceraldehyde:NAD+ Oxidoreductase Ec:1.2.1.3
   D-Glyceraldehyde + H2O + NAD+ <-> D-glycerate + 2 H+ + NADH  (cytosol)
   Genes: HMPREF9721_RS05895

Genes: HMPREF9721_RS11075, HMPREF9721_RS05895, HMPREF9721_RS11755, HMPREF9721_RS08840, HMPREF9721_RS06170, HMPREF9721_RS00775, HMPREF9721_RS01385, HMPREF9721_RS03675, HMPREF9721_RS05695, HMPREF9721_RS08895, HMPREF9721_RS02070, HMPREF9721_RS07515, HMPREF9721_RS02490, HMPREF9721_RS02410, HMPREF9721_RS11275, HMPREF9721_RS01450, HMPREF9721_RS08885, HMPREF9721_RS06000, HMPREF9721_RS00205

Subsystem: Glycolysis/gluconeogenesis